One subsystem of KBase model GCF_001021935.1, a genome-scale metabolic model of Xanthomonas translucens pv. undulosa: 11 reactions and 9 genes.
The model file names no subsystems; reactions are grouped by the subsystem or pathway that their identifiers have in BiGG, VMH, KEGG or MetaCyc, so a group may be only a fragment of its pathway.

- NADP + UDP-MurNAc ⇌ NADPH + H+ + UDP-N-acetylglucosamine enolpyruvate in the cytosol. UDP-N-acetylmuramate:NADP+ oxidoreductase (EC 1.1.1.158, 1.3.1.98), encoded by FD63_RS07425.
- UDP-N-acetylglucosamine + Phosphoenolpyruvate ⇌ Phosphate + UDP-N-acetylglucosamine enolpyruvate in the cytosol. Phosphoenolpyruvate:UDP-N-acetyl-D-glucosamine 1-carboxyvinyl-transferase (EC 2.5.1.7), encoded by FD63_RS12680.
- H2O + Chitobiose → 2 N-Acetyl-D-glucosamine in the cytosol. chitobiose N-acetylglucosaminohydrolase (EC 3.2.1.52), encoded by FD63_RS13230.
- ATP + N-Acetyl-D-glucosamine ⇌ ADP + H+ + N-Acetyl-D-glucosamine 6-phosphate in the cytosol. ATP:N-acetyl-D-glucosamine 6-phosphotransferase (EC 2.7.1.59), encoded by FD63_RS13210.
- H2O + N-Acetyl-D-glucosamine 6-phosphate ⇌ Acetate + D-Glucosamine phosphate in the cytosol. N-Acetyl-D-glucosamine-6-phosphate amidohydrolase (EC 3.5.1.25), encoded by FD63_RS15190.
- H2O + D-Glucosamine phosphate → NH3 + D-fructose-6-phosphate in the cytosol. D-glucosamine-6-phosphate aminohydrolase (ketol isomerizing) (EC 3.5.99.6), encoded by FD63_RS15195.
- D-Glucosamine1-phosphate ⇌ D-Glucosamine phosphate in the cytosol. D-Glucosamine 1-phosphate 1,6-phosphomutase (EC 5.4.2.10), encoded by FD63_RS06635.
- Acetyl-CoA + D-Glucosamine1-phosphate → CoA + H+ + N-Acetyl-D-glucosamine1-phosphate in the cytosol. Acetyl-CoA:D-glucosamine-1-phosphate N-acetyltransferase (EC 2.3.1.157), encoded by FD63_RS16310.
- UTP + N-Acetyl-D-glucosamine1-phosphate ⇌ PPi + UDP-N-acetylglucosamine in the cytosol. UTP:N-acetyl-alpha-D-glucosamine-1-phosphate uridylyltransferase (EC 2.7.7.23), encoded by FD63_RS16310.
- H2O + UDP-N-acetylglucosamine → UDP + N-Acetyl-D-mannosamine in the cytosol. UDP-N-acetyl-D-glucosamine 2-epimerase (EC 3.2.1.183, 5.1.3.14), encoded by FD63_RS15685.
- UDP-N-acetylglucosamine ⇌ UDP-N-acetyl-D-mannosamine in the cytosol. UDP-N-acetyl-D-glucosamine 2-epimerase (EC 5.1.3.14), encoded by FD63_RS15685.

Subsystem: Amino sugar and nucleotide sugar metabolism